Threonine and Lysine Metabolism in Escherichia coli (genome 562.13775)
Subsystem of BiGGr 562_13775, a genome-scale metabolic model of Escherichia coli (genome 562.13775). It holds 20 reactions and 26 genes.
The model file names no subsystems; reactions are grouped by the subsystem or pathway that their identifiers have in BiGG, VMH, KEGG or MetaCyc, so a group may be only a fragment of its pathway.

reaction | equation | compartment | EC | gene rule | PMID
succinyl-diaminopimelate desuccinylase | H2O + N-(3-carboxylatopropionyl)-LL-2,6-diaminopimelate(2-) -> (2S,6S)-2,6-diaminopimelic acid dizwitterion + succinate(2-) | cytosol | 3.5.1.18 | MHMAGNFE_01054 | -
diaminopimelate epimerase | (2S,6S)-2,6-diaminopimelic acid dizwitterion <-> meso-2,6-diaminopimelic acid dizwitterion | cytosol | 5.1.1.7 | MHMAGNFE_02475 | -
diaminopimelate decarboxylase | meso-2,6-diaminopimelic acid dizwitterion + hydron -> CO2 + L-lysinium(1+) | cytosol | 4.1.1.20 | MHMAGNFE_01461 | -
lysine 2,3-aminomutase | L-lysinium(1+) <-> (3S)-3,6-diammoniohexanoate | cytosol | 5.4.3.2 | MHMAGNFE_02865 | -
lysine decarboxylase | hydron + L-lysinium(1+) -> cadaverine(2+) + CO2 | cytosol | 4.1.1.18 | MHMAGNFE_03282 or MHMAGNFE_02849 | -
homoserine kinase | ATP(4-) + L-homoserine -> ADP(3-) + hydron + O-phosphonato-L-homoserine(2-) | cytosol | 2.7.1.39 | MHMAGNFE_03103 | -
aspartate kinase | L-aspartate(1-) + ATP(4-) <-> 4-phosphonato-L-aspartic acid(2-) + ADP(3-) | cytosol | 2.7.2.4 | MHMAGNFE_03102 or MHMAGNFE_02650 or MHMAGNFE_02742 | -
aspartate-semialdehyde dehydrogenase | L-aspartic acid 4-semialdehyde + NADP(3-) + phosphate <-> 4-phosphonato-L-aspartic acid(2-) + hydron + NADPH(4-) | cytosol | 1.2.1.11 | MHMAGNFE_02063 | -
dihydrodipicolinate reductase (NADPH) | (S)-2,3-dihydrodipicolinate(2-) + hydron + NADPH(4-) -> NADP(3-) + (S)-2,3,4,5-tetrahydrodipicolinate(2-) | cytosol | 1.3.1.26 | MHMAGNFE_03130 | -
homoserine dehydrogenase (NADPH) | L-homoserine + NADP(3-) <-> L-aspartic acid 4-semialdehyde + hydron + NADPH(4-) | cytosol | 1.1.1.3 | MHMAGNFE_02650 or MHMAGNFE_03102 | -
dihydrodipicolinate synthase | L-aspartic acid 4-semialdehyde + pyruvate -> (S)-2,3-dihydrodipicolinate(2-) + 2 H2O + hydron | cytosol | - | MHMAGNFE_01064 | -
L-allo-threonine dehydrogenase | L-allothreonine zwitterion + NADP(3-) <-> L-2-amino-3-oxobutanoic acid + hydron + NADPH(4-) | cytosol | 1.1.1.381 | MHMAGNFE_00082 | -
L-2-amino-3-oxobutanoate decarboxylation (spontaneous) | L-2-amino-3-oxobutanoic acid + hydron -> ammonioacetone + CO2 | cytosol | 1.1.1.381 | none (spontaneous) | -
aminopropanol dehydrogenase reversible | ammonioacetone + hydron + NADH(2-) <-> (2R)-2-hydroxypropylammonium + NAD(1-) | cytosol | 1.1.1.75, 2.3.1.37 | MHMAGNFE_02658 | -
tetrahydrodipicolinate succinylase | H2O + succinyl-CoA(5-) + (S)-2,3,4,5-tetrahydrodipicolinate(2-) -> coenzyme A(4-) + L-2-succinylamino-6-oxoheptanedioate(3-) | cytosol | 2.3.1.117 | MHMAGNFE_03261 | -
succinyldiaminopimelate transaminase | 2-oxoglutarate(2-) + N-(3-carboxylatopropionyl)-LL-2,6-diaminopimelate(2-) <-> L-glutamate(1-) + L-2-succinylamino-6-oxoheptanedioate(3-) | cytosol | 2.6.1.17 | MHMAGNFE_01985 or MHMAGNFE_04406 or MHMAGNFE_00304 or MHMAGNFE_01271 or MHMAGNFE_04033 | -
threonine synthase | H2O + O-phosphonato-L-homoserine(2-) -> phosphate + L-threonine zwitterion | cytosol | - | MHMAGNFE_03104 | -
Threonine aldolase | L-threonine zwitterion -> acetaldehyde + glycine | cytosol | 4.1.2.48, 4.1.2.5 | MHMAGNFE_01140 or MHMAGNFE_03950 | -
phospho-L-threonine phosphatase (periplasmic) | H2O + O-phosphonato-L-threonine(2-) -> phosphate + L-threonine zwitterion | periplasm | 3.1.3 | MHMAGNFE_02776 or MHMAGNFE_03481 | -
L-allo-Threonine Aldolase | L-allothreonine zwitterion -> acetaldehyde + glycine | cytosol | - | MHMAGNFE_01140 or MHMAGNFE_03950 | -

Genes: MHMAGNFE_02865, MHMAGNFE_01054, MHMAGNFE_02475, MHMAGNFE_03130, MHMAGNFE_03103, MHMAGNFE_01985, MHMAGNFE_04406, MHMAGNFE_00304, MHMAGNFE_01271, MHMAGNFE_04033, MHMAGNFE_03104, MHMAGNFE_01064, MHMAGNFE_03102, MHMAGNFE_02650, MHMAGNFE_02742, MHMAGNFE_02063, MHMAGNFE_01461, MHMAGNFE_02776, MHMAGNFE_03481, MHMAGNFE_03282, MHMAGNFE_02849, MHMAGNFE_03261, MHMAGNFE_01140, MHMAGNFE_03950, MHMAGNFE_00082, MHMAGNFE_02658